Roseibacterium-elongatum (paromita98/RECONSTRUCTION-OF-GENOME-SCALE-METABOLIC-MODEL): L-ornithine biosynthesis I
Organism: Roseicyclus elongatus
6 reactions and 3 genes.

1. N2-Acetyl-L-ornithine amidohydrolase, EC 3.5.1.16
   H2O + N-Acetylornithine <-> Acetate + Ornithine  (cytosol)

2. N-acetyl-L-citrulline amidohydrolase, EC 3.5.1.16
   H2O + N-Acetyl-L-citrulline <-> Citrulline + Acetate  (cytosol)

3. N2-Acetyl-L-ornithine:2-oxoglutarate aminotransferase, EC 2.6.1.11, 2.6.1.69
   2-Oxoglutarate + N-Acetylornithine <-> L-Glutamate + 2-Acetamido-5-oxopentanoate  (cytosol)
   Genes: NZ_CP004372_1_1843574_1842396

4. Acetyl-CoA:L-glutamate N-acetyltransferase, EC 2.3.1.1
   L-Glutamate + Acetyl-CoA -> H+ + CoA + N-Acetyl-L-glutamate  (cytosol)
   Genes: NZ_CP004372_1_945091_943859

5. ATP:N-acetyl-L-glutamate 5-phosphotransferase, EC 2.7.2.8
   ATP + N-Acetyl-L-glutamate <-> ADP + n-acetylglutamyl-phosphate  (cytosol)
   Genes: NZ_CP004372_1_1561543_1560686

6. N-acetyl-L-glutamate-5-semialdehyde:NADP+ 5-oxidoreductase (phosphrylating), EC 1.2.1.38
   Phosphate + NADP + 2-Acetamido-5-oxopentanoate <-> H+ + NADPH + n-acetylglutamyl-phosphate  (cytosol)

Genes: NZ_CP004372_1_945091_943859, NZ_CP004372_1_1843574_1842396, NZ_CP004372_1_1561543_1560686